One subsystem of bin71.mdl (vicru93/Community-scale-metabolic-modelling-in-AD), a genome-scale metabolic model of an organism or community that the file does not name: 19 reactions and 4 genes.
The model file names no subsystems; reactions are grouped by the subsystem or pathway that their identifiers have in BiGG, VMH, KEGG or MetaCyc, so a group may be only a fragment of its pathway.

1. ATP:cob(I)yrinic acid-a,c-diamide Cobeta-adenosyltransferase, EC 2.5.1.17
   ATP + H+ + Cob(I)yrinate diamide → Triphosphate + Adenosyl cobyrinate diamide  (cytosol)
   Genes: (bin71_SPAdes_re-assembly_contigs.fa_assembly.RAST.CDS.935_mRNA and bin71_SPAdes_re-assembly_contigs.fa_assembly.RAST.CDS.935) or bin71_SPAdes_re-assembly_contigs.fa_assembly.RAST.CDS.603

2. [c0], EC 2.5.1.17
   2 ATP + Reduced-Flavoproteins + 2 Cbi(II) ⇌ 3 H+ + 2 Triphosphate + 2 Adenosyl cobinamide + Oxidized-Flavoproteins  (cytosol)
   Genes: (bin71_SPAdes_re-assembly_contigs.fa_assembly.RAST.CDS.935_mRNA and bin71_SPAdes_re-assembly_contigs.fa_assembly.RAST.CDS.935) or bin71_SPAdes_re-assembly_contigs.fa_assembly.RAST.CDS.603 or bin71_SPAdes_re-assembly_contigs.fa_assembly.RAST.CDS.603

3. ATP:cob(I)alamin Co-beta-adenosyltransferase, EC 2.5.1.17
   ATP + Cbl ⇌ Calomide + Triphosphate  (cytosol)
   Genes: (bin71_SPAdes_re-assembly_contigs.fa_assembly.RAST.CDS.935_mRNA and bin71_SPAdes_re-assembly_contigs.fa_assembly.RAST.CDS.935) or bin71_SPAdes_re-assembly_contigs.fa_assembly.RAST.CDS.603

4. Adenosyl cobinamide kinase, EC 2.7.1.156
   ATP + Adenosyl cobinamide → Adenosyl cobinamide phosphate + ADP + H+  (cytosol)

5. Adenosyl cobinamide phosphate guanyltransferase, EC 2.7.7.62
   GTP + Adenosyl cobinamide phosphate → Adenosylcobinamide-GDP + PPi + H+  (cytosol)

6. Adenosylcobalamin 5'-phosphate synthase, EC 2.7.8.26
   alpha-Ribazole + Adenosylcobinamide-GDP → H+ + GMP + Calomide  (cytosol)

7. cob(I)alamin:NAD+ oxidoreductase, EC 1.16.1.4
   NAD + H+ + 2 Cbl ⇌ NADH + 2 Vitamin B12r  (cytosol)
   Genes: bin71_SPAdes_re-assembly_contigs.fa_assembly.RAST.CDS.606

8. ATP:cobinamide Cobeta-adenosyltransferase, EC 2.5.1.17
   ATP + H+ + Cobinamide → Triphosphate + Adenosyl cobinamide  (cytosol)
   Genes: (bin71_SPAdes_re-assembly_contigs.fa_assembly.RAST.CDS.935_mRNA and bin71_SPAdes_re-assembly_contigs.fa_assembly.RAST.CDS.935) or bin71_SPAdes_re-assembly_contigs.fa_assembly.RAST.CDS.603 or bin71_SPAdes_re-assembly_contigs.fa_assembly.RAST.CDS.603

9. 5-aminolevulinate hydro-lyase (adding 5-aminolevulinate and cyclizing; porphobilinogen-forming), EC 4.2.1.24
   2 5-Aminolevulinate → 2 H2O + H+ + Porphobilinogen  (cytosol)

10. porphobilinogen:(4-[2-carboxyethyl]-3-[carboxymethyl]pyrrol-2-yl)methyltransferase (hydrolysing), EC 2.5.1.61, 4.3.1.8
   4 Porphobilinogen + H2O → Hydroxymethylbilane + 4 NH3  (cytosol)

11. Hydroxymethylbilane hydro-lyase(cyclizing), EC 4.2.1.75
   Hydroxymethylbilane → UroporphyrinogenIII + H2O  (cytosol)

12. S-Adenosyl-L-methionine:uroporphyrin-III C-methyltransferase, EC 2.1.1.107
   2 S-Adenosyl-L-methionine + UroporphyrinogenIII → 2 S-Adenosyl-homocysteine + H+ + Precorrin 2  (cytosol)

13. S-Adenosyl-L-methionine:uroporphyrin-III C-methyltransferase, EC 1.3.1.76
   Precorrin 2 + NAD → Sirohydrochlorin + NADH + 2 H+  (cytosol)

14. S-Adenosyl-L-methionine:uroporphyrin-III C-methyltransferase, EC 4.99.1.4
   Sirohydrochlorin + Fe2+ → 2 H+ + Siroheme  (cytosol)

15. Uroporphyrinogen-III carboxy-lyase, EC 4.1.1.37
   4 H+ + UroporphyrinogenIII → 4 CO2 + CoproporphyrinogenIII  (cytosol)

16. coproporphyrinogen-III:S-adenosyl-L-methionine oxidoreductase(decarboxylating), EC 1.3.98.3, 1.3.99.22
   CoproporphyrinogenIII + 2 S-Adenosyl-L-methionine → 2 CO2 + 2 L-Methionine + ProtoporphyrinogenIX + 2 5'-Deoxyadenosine  (cytosol)

17. Nicotinate-nucleotide:dimethylbenzimidazole phospho-D-ribosyltransferase, EC 2.4.2.21
   Nicotinate ribonucleotide + Dimethylbenzimidazole → H+ + Niacin + alpha-Ribazole 5'-phosphate  (cytosol)

18. alpha-ribazole 5-phosphate phosphatase, EC 3.1.3.73
   alpha-Ribazole 5'-phosphate + H2O → alpha-Ribazole + Phosphate  (cytosol)

19. protoheme ferro-lyase (protoporphyrin-forming), EC 4.99.1.1
   Protoporphyrin + Fe2+ → Heme + 2 H+  (cytosol)

Subsystem: Porphyrin and chlorophyll metabolism